Oscillatoria-nigro-viridis (paromita98/RECONSTRUCTION-OF-GENOME-SCALE-METABOLIC-MODEL): dTDP-3-acetamido-3,6-dideoxy-alpha-D-glucose biosynthesis
Organism: an organism or community that the file does not name
3 reactions and 3 genes.

reaction | equation | compartment | EC | gene rule | PMID
rxn01675_c0: dTTP:alpha-D-glucose-1-phosphate thymidylyltransferase | Glucose-1-phosphate + TTP <-> PPi + dTDPglucose | cytosol | 2.7.7.24 | - | -
rxn01997_c0: dTDPglucose 4,6-hydro-lyase | dTDPglucose -> H2O + dTDP-4-oxo-6-deoxy-D-glucose | cytosol | 4.2.1.46 | NC_019729_1_2158096_2157059 | -
rxn04285_c0: dTDP-3-amino-3,6-dideoxy-alpha-D-glucopyranose:2-oxoglutarate aminotransferase | L-Glutamate + dTDP-3-oxo-6-deoxy-D-glucose <-> 2-Oxoglutarate + dTDP-3-amino-3,6-dideoxy-D-glucose | cytosol | 2.6.1.89 | NC_019729_1_4274297_4273281 or NC_019729_1_7377025_7378149 | -